D-Glutamine and D-glutamate metabolism in Actinomyces naeslundii
Subsystem of 1655.52 (emmamglass/PATHGENN), a genome-scale metabolic model of Actinomyces naeslundii. It holds 3 reactions and 7 genes.
The model file names no subsystems; reactions are grouped by the subsystem or pathway that their identifiers have in BiGG, VMH, KEGG or MetaCyc, so a group may be only a fragment of its pathway.
The model names genes by KEGG entries, such as arz:AUT26_07530. These are probably homologs, not this organism's own genes.

1. UDP-N-acetylmuramate:L-alanine ligase (ADP-forming) (rxn02286_c), EC 6.3.2.8
   L-Alanine + UDP-MurNAc + ATP → UDP-N-acetylmuramoyl-L-alanine + ADP + Phosphate + H+  (cytosol)
   Genes: arz:AUT26_07530 or aos:AXE84_09620 or ndk:I601_2734

2. UDP-N-acetylmuramoyl-L-alanine:D-glutamate ligase(ADP-forming) (rxn02008_c), EC 6.3.2.9
   D-Glutamate + UDP-N-acetylmuramoyl-L-alanine + ATP → UDP-N-acetylmuramoyl-L-alanyl-D-glutamate + ADP + Phosphate + H+  (cytosol)
   Genes: aos:AXE84_09605 or ane:AN27039_2284

3. Glutamate Racemase (rxn00193_c), EC 5.1.1.3
   L-Glutamate ⇌ D-Glutamate  (cytosol)
   Genes: ane:AN27039_3149 or ane:AN27039_3148

Genes: arz:AUT26_07530, aos:AXE84_09620, ndk:I601_2734, aos:AXE84_09605, ane:AN27039_2284, ane:AN27039_3149, ane:AN27039_3148